A KEGG organism pathway
Organism: Citrobacter sp. XT1-2-2 (Prokaryotes > Bacteria > Enterobacteria > Citrobacter)
Projected from a reference pathway through KEGG orthologs, so not all of it need apply to this organism.

[Reaction sequence 1]
1. L-Glutamate => N-Acetyl-L-glutamate. Acetyl-CoA + L-Glutamate <=> CoA + N-Acetyl-L-glutamate (R00259, EC 2.3.1.1). Catalysed by amino-acid N-acetyltransferase: argA (M4I31_04585).
2. N-Acetyl-L-glutamate => N-Acetyl-L-glutamate 5-phosphate. ATP + N-Acetyl-L-glutamate <=> ADP + N-Acetyl-L-glutamate 5-phosphate (R02649, EC 2.7.2.8). Catalysed by acetylglutamate kinase: argB (M4I31_22575).
3. N-Acetyl-L-glutamate 5-phosphate => N-Acetyl-L-glutamate 5-semialdehyde. N-Acetyl-L-glutamate 5-semialdehyde + Orthophosphate + NADP+ <=> N-Acetyl-L-glutamate 5-phosphate + NADPH + H+ (R03443, EC 1.2.1.38). Catalysed by N-acetyl-gamma-glutamyl-phosphate reductase: argC (M4I31_22580).
4. N-Acetyl-L-glutamate 5-semialdehyde => N-Acetylornithine. N-Acetylornithine + 2-Oxoglutarate <=> N-Acetyl-L-glutamate 5-semialdehyde + L-Glutamate (R02283, EC 2.6.1.11). Catalysed by acetylornithine/N-succinyldiaminopimelate aminotransferase: M4I31_01805.
5. N-Acetylornithine => L-Ornithine. N-Acetylornithine + H2O <=> Acetate + L-Ornithine (R00669, EC 3.5.1.16). Catalysed by acetylornithine deacetylase: argE (M4I31_22585).

[Reaction sequence 2]
1. Carbamoyl phosphate + L-Ornithine => L-Citrulline. Carbamoyl phosphate + L-Ornithine <=> Orthophosphate + L-Citrulline (R01398, EC 2.1.3.3). Catalysed by ornithine carbamoyltransferase: argF (M4I31_20835), argF (M4I31_20855).
2. L-Citrulline + L-Aspartate => N-(L-Arginino)succinate. ATP + L-Citrulline + L-Aspartate <=> AMP + Diphosphate + N-(L-Arginino)succinate (R01954, EC 6.3.4.5). Catalysed by argininosuccinate synthase: argG (M4I31_02855).
3. N-(L-Arginino)succinate => L-Arginine + Fumarate. N-(L-Arginino)succinate <=> Fumarate + L-Arginine (R01086, EC 4.3.2.1). Catalysed by argininosuccinate lyase: argH (M4I31_22570).

[Reaction sequence 3 (genes listed for only part of it)]
1. Ammonia => L-Glutamine. ATP + L-Glutamate + Ammonia <=> ADP + Orthophosphate + L-Glutamine (R00253, EC 6.3.1.2). Catalysed by glutamine synthetase: glnA (M4I31_23250).
2. L-Glutamine => Carbamoyl phosphate. 2 ATP + L-Glutamine + HCO3- + H2O <=> 2 ADP + Orthophosphate + L-Glutamate + Carbamoyl phosphate (R00575, EC 6.3.5.5). Catalysed by carbamoyl-phosphate synthase large subunit: carB (M4I31_19995); carbamoyl-phosphate synthase small subunit: carA (M4I31_20000).
3. Carbamoyl phosphate => L-Citrulline. Reaction R01398 (argF), as in step 1 of reaction sequence 2.
4. L-Citrulline => N-(L-Arginino)succinate. Reaction R01954 (argG), as in step 2 of reaction sequence 2.
5. N-(L-Arginino)succinate => L-Arginine. Reaction R01086 (argH), as in step 3 of reaction sequence 2.
6. L-Arginine => CO2 + Ammonia. Reaction R13308. No gene is listed for this step.

[Further reactions]
* N-Acetyl-L-citrulline => L-Citrulline. N-Acetyl-L-citrulline + H2O <=> Acetate + L-Citrulline (R09107, EC 3.5.1.16). Catalysed by acetylornithine deacetylase: argE.
* L-Arginine => L-Ornithine + Urea. L-Arginine + H2O <=> L-Ornithine + Urea (R00551, EC 3.5.3.1). Catalysed by arginase: M4I31_05735.
* L-Glutamate <=> Ammonia. L-Glutamate + NAD+ + H2O <=> 2-Oxoglutarate + Ammonia + NADH + H+ (R00243, EC 1.4.1.3). Catalysed by glutamate dehydrogenase (NAD(P)+): M4I31_10280.
* Ammonia <=> Carbamoyl phosphate. ATP + Ammonia + HCO3- <=> ADP + Carbamoyl phosphate + H2O (R00150, EC 2.7.2.2). Catalysed by carbamate kinase: M4I31_17290, arcC (M4I31_20850), M4I31_04405.
* L-Glutamate <=> Ammonia. L-Glutamate + NADP+ + H2O <=> 2-Oxoglutarate + Ammonia + NADPH + H+ (R00248, EC 1.4.1.3, 1.4.1.4). Catalysed by glutamate dehydrogenase (NAD(P)+): M4I31_10280; glutamate dehydrogenase (NADP+): gdhA (M4I31_13425).
* L-Arginine <=> L-Citrulline. L-Arginine + H2O <=> L-Citrulline + Ammonia (R00552, EC 3.5.3.6). Catalysed by arginine deiminase: arcA (M4I31_20845).
* L-Glutamine => Ammonia. L-Glutamine + H2O <=> L-Glutamate + Ammonia (R00256, EC 3.5.1.2, 6.3.5.5). Catalysed by glutaminase: glsB (M4I31_11905), glsA (M4I31_15990); carbamoyl-phosphate synthase large subunit: carB; carbamoyl-phosphate synthase small subunit: carA.
* Urea => Ammonia + HCO3-. Urea + 2 H2O <=> HCO3- + 2 Ammonia (R13420, EC 3.5.1.5). Catalysed by urease subunit alpha: ureC (M4I31_03440); urease subunit beta: M4I31_03445; urease subunit gamma: M4I31_03450.
* 2-Oxoglutarate => L-Glutamate. L-Alanine + 2-Oxoglutarate <=> Pyruvate + L-Glutamate (R00258, EC 2.6.1.2). Catalysed by alanine-synthesizing transaminase: alaA (M4I31_07575).
* 2-Oxoglutarate => L-Glutamate. L-Aspartate + 2-Oxoglutarate <=> Oxaloacetate + L-Glutamate (R00355, EC 2.6.1.1). Catalysed by aspartate aminotransferase: aspC (M4I31_15030).

[Compounds on the reference map, across all species]
CO2; Ammonia; L-Glutamate; 2-Oxoglutarate; L-Aspartate; L-Arginine; L-Glutamine; L-Ornithine; Urea; Fumarate; Carbamoyl phosphate; L-Citrulline; N-Acetylornithine; N-Acetyl-L-glutamate; Urea-1-carboxylate; N-Acetyl-L-glutamate 5-semialdehyde; N-(L-Arginino)succinate; N-Acetyl-L-glutamate 5-phosphate; N-Acetyl-L-citrulline; LysW-L-glutamate; LysW-L-glutamyl 5-phosphate; LysW-L-glutamate 5-semialdehyde; LysW-L-ornithine

The pathway described above: Arginine biosynthesis - Citrobacter sp. XT1-2-2
KEGG pathway cix00220
Class: Metabolism > Amino acid metabolism

[Modules complete in this genome]
* Ornithine biosynthesis, glutamate => ornithine (M00028)
* Arginine biosynthesis, ornithine => arginine (M00844)

[Related pathways]
* Citrate cycle (TCA cycle); Pyrimidine metabolism; Alanine, aspartate and glutamate metabolism; Arginine and proline metabolism; D-Amino acid metabolism; Nitrogen metabolism
